Cardiolipin Biosynthesis CL(10:0/10:0/14:0/26:1(11Z)) (SMP0002711, PW003509)

Organism: Saccharomyces cerevisiae
Category: Metabolite Pathway / Metabolic

Summary:
The biosynthesis of cardiolipin (CL) begins in the endoplasmic reticulum. Glycerone phosphate interacts with an NADPH resulting in the release of NADP and glycerol 3-phosphate. Glycerol 3-phosphate reacts with glycerol-3-phosphate O-acyltransferase resulting in the release of 1-acyl-sn-glycerol 3-phosphate (lysophosphatidic acid or LysoPA). The resulting compound reacts with an acyl-CoA via lysophosphatidate acyltransferase, resulting in the release of a phosphatidic acid (PA or 1,2-diacyl-sn-glycerol 3-phosphate). Phosphatidic acid is transported to the mitochondrial outer membrane. Once in, it gets transported into the mitochondrial inner membrane. The phosphatidic acid reacts with cytidine triphosphate through a phosphatidate cytidyltransferase resulting in the release of a CDP-diacylglycerol (CDP-DG). The resulting compound reacts with a glycerol 3-phosphate through a CDP-diacylglycerol-glycerol-3-phosphate 3-phosphatidyltransferase resulting in the release of cytidine monophosphate and phosphatidylglycerophosphate (PGP). PGP reacts with phosphatidylglycerophosphatase GEP4 resulting in the release of phosphatidylglycerol (PG). PG reacts with a CDP-DG through a cardiolipin synthase resulting in the release of CL and cytidine monophosphate. Cardiolipin remodelling begins with the removal of an acyl chain to form 1-monolysocardiolipin (1-MLCL) via the lipase Cld1p. This is followed by the enzyme Taz1p transferring an acyl chain from a phospholipid (e.g. phosphatidylcholine) to reform cardiolipin.

Steps:
1. Hydrogen Ion + Glycerone phosphate + NADPH => NADP + Glycerol 3-phosphate
2. (2E)-Hexadecenoyl-CoA + Glycerol 3-phosphate => Coenzyme A + 1-palmitoylglycerol 3-phosphate; enzyme: Glycerol-3-phosphate O-acyltransferase (GPT2, SCT1)
3. Palmityl-CoA + 1-palmitoylglycerol 3-phosphate => Coenzyme A + PA(10:0/10:0); enzyme: oleoyl-CoA: lysophosphatidate acyltransferase (LOA1, ALE1, TGL4, SLC1, TGL5)
4. Transport: PA(10:0/10:0) [Mitochondrial Outer Membrane] => PA(10:0/10:0) [Inner Membrane]; transporter: Ups1/Mdm35p heterodimer (UPS1, MDM35)
5. Transport: PA(10:0/10:0) [Endoplasmic Reticulum] => PA(10:0/10:0) [Mitochondrial Outer Membrane]; transporter: ERMES COMPLEX (MMM1, MDM12, MDM10, MDM34)
6. Cytidine triphosphate + Hydrogen Ion + PA(10:0/10:0) => CDP-DG(10:0/10:0) + Pyrophosphate; enzyme: Phosphatidate cytidylyltransferase (CDS1, TAM41); EC 2.7.7.41
7. CDP-DG(10:0/10:0) + Glycerol 3-phosphate => Cytidine monophosphate + PGP(10:0/10:0) + Hydrogen Ion; enzyme: CDP-diacylglycerol--glycerol-3-phosphate 3-phosphatidyltransferase (PGS1); EC 2.7.8.5
8. PGP(10:0/10:0) + Water => PG(10:0/10:0) + Phosphate; enzyme: Phosphatidylglycerophosphatase GEP4, mitochondrial (GEP4); EC 3.1.3.27
9. PG(10:0/10:0) + CDP-DG(14:0/26:1(11Z)) => Cytidine monophosphate + CL(10:0/10:0/14:0/26:1(11Z)) + Hydrogen Ion; enzyme: Cardiolipin synthase (CMP-forming) (CRD1); EC 2.7.8.41
10. CL(10:0/10:0/14:0/26:1(11Z)) => CL(10:0/10:0/14:0/26:1(11Z)) (the change is not specified)
11. CL(10:0/10:0/14:0/26:1(11Z)) => 1-MLCL(0:0/10:0/10:0/14:0); enzyme: lipase Cldp1 (CENPK1137D_3078)
12. 1-MLCL(0:0/10:0/10:0/14:0) => 2-MLCL(10:0/10:0/14:0/0:0)
13. 2-MLCL(10:0/10:0/14:0/0:0) => 2-MLCL(10:0/10:0/14:0/0:0) (the change is not specified)
14. 2-MLCL(10:0/10:0/14:0/0:0) => CL(10:0/10:0/14:0/26:1(11Z)); enzyme: transacylase Taz1p (CENPK1137D_1833)

Proteins:
Glycerol-3-phosphate O-acyltransferase 2 (GPT2, P36148); Glycerol-3-phosphate O-acyltransferase 1 (SCT1, P32784); acyl-CoA:lyso-phospholipid acyltransferase (ALE1, Q08548); Probable 1-acyl-sn-glycerol-3-phosphate acyltransferase (SLC1, P33333); Lipase 4 (TGL4, P36165); Lysophosphatidic acid:oleoyl-CoA acyltransferase 1 (LOA1, Q06508); Lipase 5 (TGL5, Q12043); CDP-diacylglycerol--glycerol-3-phosphate 3-phosphatidyltransferase (PGS1, P25578); Phosphatidate cytidylyltransferase, mitochondrial (TAM41, P53230); Phosphatidylglycerophosphatase GEP4, mitochondrial (GEP4, P38812); Protein UPS1, mitochondrial (UPS1, Q05776); Mitochondrial distribution and morphology protein 34 (MDM34, P53083); Phosphatidate cytidylyltransferase (CDS1, P38221); Mitochondrial distribution and morphology protein 35 (MDM35, O60200); Maintenance of mitochondrial morphology protein 1 (MMM1, P41800); Mitochondrial distribution and morphology protein 10 (MDM10, P18409); Mitochondrial distribution and morphology protein 12 (MDM12, Q92328); Cardiolipin synthase (CMP-forming) (CRD1, Q07560); lipase Cldp1 (CENPK1137D_3078, N1P9W4); transacylase Taz1p (CENPK1137D_1833, N1NWI7)

Metabolites:
(2E)-Hexadecenoyl-CoA; 1-MLCL(0:0/10:0/10:0/14:0); 1-palmitoylglycerol 3-phosphate; 2-MLCL(10:0/10:0/14:0/0:0); CDP-DG(10:0/10:0); CDP-DG(14:0/26:1(11Z)); CL(10:0/10:0/14:0/26:1(11Z)); Coenzyme A; Cytidine monophosphate; Cytidine triphosphate; Glycerol 3-phosphate; Glycerone phosphate; Hydrogen Ion; NADP; NADPH; PA(10:0/10:0); PG(10:0/10:0); PGP(10:0/10:0); Palmityl-CoA; Phosphate; Pyrophosphate; Water

References:
PMID 8196651, PMID 7961476, PMID 15210723, PMID 7476212, PMID 8789261, PMID 9169874, PMID 11544256, PMID 8196765, PMID 24374639, PMID 7608137, PMID 1332308, PMID 8972579, PMID 8203164